Path2Models BMID000000142668: Glycine, serine and threonine metabolism
Organism: Campylobacter jejuni subsp. jejuni (strain S3)
18 reactions and 16 genes.
The model assigns no subsystems; reactions are grouped by the KEGG pathway of their KEGG reaction, so a group may be only a fragment of its pathway. Arrows are two-way because the pipeline did not curate directions.

reaction | equation | compartment | EC | gene rule | PMID
ATP:L-aspartate 4-phosphotransferase | ATP + L-aspartate(1-) <=> 4-phosphonato-L-aspartic acid(2-) + ADP | intracellular | 2.7.2.4 | CJS3_0572 | -
L-Aspartate-4-semialdehyde:NADP+ oxidoreductase (phosphorylating) | H(+) + 4-phosphonato-L-aspartic acid(2-) + NADPH <=> L-aspartate 4-semialdehyde + NADP(+) + phosphate | intracellular | 1.2.1.11 | CJS3_1072 | -
L-Homoserine:NAD+ oxidoreductase | H(+) + NADH(2-) + L-aspartate 4-semialdehyde <=> L-homoserine zwitterion + NAD(+) | intracellular | 1.1.1.3 | CJS3_0148 | -
ATP:L-homoserine O-phosphotransferase | H(+) + O-phosphonato-L-homoserine(2-) + ADP <=> ATP + L-homoserine zwitterion | intracellular | 2.7.1.39 | CJS3_0133 | -
L-homoserine:NADP+ oxidoreductase | H(+) + L-aspartate 4-semialdehyde + NADPH <=> L-homoserine zwitterion + NADP(+) | intracellular | 1.1.1.3 | CJS3_0148 | -
3-Phospho-D-glycerate:NAD+ 2-oxidoreductase | H(+) + NADH(2-) + 3-phospho-hydroxypyruvate <=> 3-phospho-D-glycerate + NAD(+) | intracellular | 1.1.1.95 | CJS3_0932 | -
2-Phospho-D-glycerate 2,3-phosphomutase | 3-phospho-D-glycerate <=> 2-phospho-D-glycerate | intracellular | 5.4.2.1, 5.4.2.4 | CJS3_0423 | -
3-Phosphoserine:2-oxoglutarate aminotransferase | 2-oxoglutarate + O-phospho-L-serine <=> 3-phospho-hydroxypyruvate + L-glutamate | intracellular | 2.6.1.52 | CJS3_0312 | -
O-phospho-L-serine phosphohydrolase | H2O + O-phospho-L-serine <=> L-serine + phosphate | intracellular | 3.1.3.2, 3.1.3.26, 3.1.3.3, 3.1.3.8 | CJS3_0271 | -
5,10-Methylenetetrahydrofolate:glycine hydroxymethyltransferase | (6R)-5,10-methylenetetrahydrofolate + H2O + glycine <=> L-serine + (6S)-5,6,7,8-tetrahydrofolate | intracellular | 2.1.2.1 | CJS3_0392 | -
L-serine ammonia-lyase | NH4(+) + pyruvate <=> L-serine | intracellular | 4.2.1.13, 4.3.1.15, 4.3.1.17, 4.3.1.19 | CJS3_1705 or CJS3_0872 | -
CDP-diacylglycerol:L-serine 3-phosphatidyltransferase | H(+) + CMP + 3-sn-phosphatidyl-L-serine <=> a CDP-diacylglycerol + L-serine | intracellular | 2.7.8.8 | CJS3_1161 | -
L-serine hydro-lyase [adding 1-C-(indol-3-yl)glycerol 3-phosphate; L-tryptophan and glyceraldehyde-3-phosphate-forming] | H2O + D-glyceraldehyde 3-phosphate + L-tryptophan zwitterion <=> L-serine + (1S,2R)-1-C-(indol-3-yl)glycerol 3-phosphate(2-) | intracellular | 4.2.1.20 | CJS3_0339 or CJS3_0340 | -
L-Serine:glyoxylate aminotransferase | L-serine + glyoxylate <=> glycine + 3-hydroxypyruvate | intracellular | 2.6.1.45 | CJS3_0392 | -
S-aminomethyldihydrolipoylprotein:(6S)-tetrahydrofolate aminomethyltransferase (ammonia-forming) | NH4(+) + dihydrolipoylprotein + (6R)-5,10-methylenetetrahydrofolate <=> (6S)-5,6,7,8-tetrahydrofolate + S(8)-aminomethyldihydrolipoylprotein | intracellular | 2.1.2.10 | CJS3_0392 | -
L-threonine ammonia-lyase (2-oxobutanoate-forming) | NH4(+) + 2-oxobutanoate <=> L-threonine zwitterion | intracellular | 4.3.1.19 | CJS3_0872 | -
O-phospho-L-homoserine phosphate-lyase (adding water;L-threonine-forming) | O-phosphonato-L-homoserine(2-) + H2O <=> L-threonine zwitterion + phosphate | intracellular | 4.2.3.1, 4.2.99.2 | CJS3_0860 | -
Trimethylaminoacetate:L-homosysteine S-methyltransferase | homocysteine zwitterion + betaine <=> N,N-dimethylglycine zwitterion + L-methionine zwitterion | intracellular | 2.1.1.5 | CJS3_1243 | -